One subsystem of Bacteroides vulgatus ERR1022358 (petemeng/metagenomics-best-practices), a genome-scale metabolic model of an organism or community that the file does not name: 7 reactions.
The model file names no subsystems; reactions are grouped by the subsystem or pathway that their identifiers have in BiGG, VMH, KEGG or MetaCyc, so a group may be only a fragment of its pathway.

1. iron (II) transport via ABC system, periplasmatic
   ATP [cytosol] + Fe2+ [periplasm] + Water [cytosol] -> ADP [cytosol] + Fe2+ [cytosol] + proton [cytosol] + hydrogenphosphate [cytosol]

2. iron (III) transport via ABC system, periplasmatic, EC 3.6.3.30
   ATP [cytosol] + Fe3+ [periplasm] + Water [cytosol] -> ADP [cytosol] + Fe3+ [cytosol] + proton [cytosol] + hydrogenphosphate [cytosol]

3. Mercury (Hg+2) ABC transporter, periplasmatic
   ATP [cytosol] + Water [cytosol] + Hg2+ [cytosol] -> ADP [cytosol] + proton [cytosol] + Hg2+ [periplasm] + hydrogenphosphate [cytosol]

4. potassium proton antiporter irreversible, periplasmatic
   proton [periplasm] + potassium [cytosol] -> proton [cytosol] + potassium [periplasm]

5. sulfate transport in via proton symport, periplasmatic
   proton [periplasm] + sulfate [periplasm] <-> proton [cytosol] + sulfate [cytosol]

6. zinc transport via ABC system, periplasmatic, EC 3.6.3.5
   ATP [cytosol] + Water [cytosol] + Zinc [periplasm] -> ADP [cytosol] + proton [cytosol] + hydrogenphosphate [cytosol] + Zinc [cytosol]

7. thiosulfate transport via ABC system, periplasmatic, EC 3.6.3.25
   ATP [cytosol] + Water [cytosol] + thiosulfate(2-) [periplasm] -> ADP [cytosol] + proton [cytosol] + hydrogenphosphate [cytosol] + thiosulfate(2-) [cytosol]

Subsystem: Inorganic Ion Transport and Metabolism